2676753.3 (emmamglass/bacterialvaginosis_interactions): Reactions with no subsystem
Organism: Bifidobacteriaceae bacterium NR043
93 reactions and 39 genes.
The model names genes by KEGG entries, such as gba:J421_2715. These are probably homologs, not this organism's own genes.

1. Pled, EC 2.7.7.65
   2 GTP <-> 2 PPi + cdiGMP + 2 H+  (cytosol)
   Genes: gba:J421_2715 or mbu:Mbur_1899 or cpaf:C6V80_04745 or pcay:FRD00_28285 or mpy:Mpsy_1340 or scl:sce8626

2. Alpha-Amylase, Amy3, Putative / 1,4-Alpha-D-Glucan Glucanohydrolase, Putative, EC 3.2.1.1
   Starch <-> Dextrin  (cytosol)
   Genes: gva:HMPREF0424_0609 or gva:HMPREF0424_1294

3. tRNA-guanine:queuine tRNA-ribosyltransferase, EC 2.4.2.29
   Base Q + tRNA guanine <-> tRNA queuine + Guanine  (cytosol)
   Genes: gva:HMPREF0424_1343

4. dTDPglucose 4-epimerase, EC 5.1.3.2
   dTDPglucose <-> dTDP-galactose  (cytosol)
   Genes: gva:HMPREF0424_1119

5. ATP:N-acetyl-D-glucosamine 1-phosphotransferase, EC 2.7.1.162
   N-Acetyl-beta-D-glucosamine + ATP <-> 2-acetamido-2-deoxy-1-O-phosphonato-alpha-D-glucopyranose + ADP + H+  (cytosol)
   Genes: mro:MROS_1678

6. CTP:tRNA cytidylyltransferase, EC 2.7.7.72
   CTP + tRNA with a 3' cytidine <-> tRNA with a 3' CC + PPi + H+  (cytosol)
   Genes: chu:CHU_2535

7. ATP:tRNA adenylyltransferase, EC 2.7.7.72
   tRNA with a 3' CC + ATP <-> tRNA with a 3' CCA end + PPi + H+  (cytosol)
   Genes: chu:CHU_2535

8. Fructokinase, EC 2.7.1.1, 2.7.1.4
   ATP + D-Fructose <-> D-fructose-6-phosphate + ADP + H+  (cytosol)
   Genes: gva:HMPREF0424_0462

9. (S)-2-Aceto-2-hydroxybutanoate pyruvate-lyase (carboxylating), EC 2.2.1.6
   2-Oxobutyrate + 2-Hydroxyethyl-ThPP <-> 2-Aceto-2-hydroxybutanoate + TPP  (cytosol)
   Genes: gva:HMPREF0424_1043

10. (S)-2-Acetolactate pyruvate-lyase (carboxylating), EC 2.2.1.6
   2-Hydroxyethyl-ThPP + Pyruvate <-> TPP + (2S)-2-hydroxy-2-methyl-3-oxobutanoate  (cytosol)
   Genes: gva:HMPREF0424_1043

11. 2-Acetolactate pyruvate-lyase (carboxylating), EC 2.2.1.6
   Pyruvate + 2-Hydroxyethyl-ThPP <-> TPP + ALCTT  (cytosol)
   Genes: gva:HMPREF0424_1043

12. O3-Acetyl-L-serine acetate-lyase (adding hydrogen sulfide), EC 2.5.1.47, 2.5.1.49
   H2S2O3 + O-Acetyl-L-serine + trdrd <-> Acetate + Sulfite + L-Cysteine + H+ + trdox  (cytosol)
   Genes: gvg:HMPREF0421_21031 or gva:HMPREF0424_0640 or pfla:Pflav_073950

13. Citrate Oxaloacetate-Lyase (Forming Acetate From The Pro-S Carboxymethyl Group Of Citrate), EC 4.1.3.6
   Citrate <-> Acetate + Oxaloacetate  (cytosol)

14. Hydrogen Sulfide Nadp Oxidoreductase
   3 H2O + NADP + H2S <-> NADPH + 5 H+ + Sulfite  (cytosol)

15. biotin synthase (ala-L producing)
   Dethiobiotin + L-Cysteine -> L-Alanine + 2 H+ + BIOT  (cytosol)

16. N-Acetylmuramoyl-Ala amidohydrolase, EC 3.5.1.28
   N-Acetylmuramoyl-Ala + H2O <-> N-Acetyl-D-muramoate + L-Alanine  (cytosol)
   Genes: aur:HMPREF9243_1865 or cth:Cthe_0605 or lagl:BEN83_03485

17. aminopeptidase (ala-his)
   L-ala-L-his + H2O <-> L-Histidine + L-Alanine  (cytosol)

18. aminopeptidase (met-ala)
   L-met-L-ala + H2O <-> L-Alanine + L-Methionine  (cytosol)

19. aminopeptidase (ala-leu)
   L-ala-L-leu + H2O <-> L-Alanine + L-Leucine  (cytosol)

20. Protein biosynthesis
   0.05 L-Tryptophan + 0.5 L-Alanine + 0.25 L-Arginine + 0.5 L-Asparagine + 0.5 L-Aspartate + 0.05 L-Cysteine + 0.25 L-Glutamine + 0.5 L-Glutamate + 0.5 Glycine + 0.05 L-Histidine + 0.5 L-Isoleucine + 0.5 L-Leucine + 0.5 L-Lysine + 0.25 L-Methionine + 0.5 L-Phenylalanine + 0.25 L-Proline + 0.5 L-Serine + 0.5 L-Threonine + 0.25 L-Tyrosine + 0.5 L-Valine + H2O + 20 ATP -> Protein biosynthesis + 20 ADP + 20 Phosphate  (cytosol)

21. Biomass Reaction
   0.4 Protein biosynthesis + 0.15 RNA transcription + 0.05 DNA replication + 0.05 Lipid + 0.2 Cell Wall polymer + 0.2 Cofactor Pool + 20 H2O + 20 ATP -> Biomass + 20 ADP + 20 Phosphate  (cytosol)

22. aminopeptidase (ala-gln)
   L-ala-L-gln + H2O <-> L-Alanine + L-Glutamine  (cytosol)

23. para-aminobenzoate synthetase component II
   L-Glutamine + Chorismate -> ABEE + Pyruvate + L-Glutamate + H+  (cytosol)

24. Pyruvate Oxidase (2)
   H2O + 1.5 O2 + Phosphate + Pyruvate + H+ <-> CO2 + 2 H2O2 + Acetylphosphate  (cytosol)

25. Cofactor Pool
   0.005 Na+ + 0.005 Ca2+ + 0.005 K+ + 0.005 BIOT + 0.005 PAN + 0.005 Pyridoxol + 0.005 Folate + 0.005 Nicotinamide + 0.005 ABEE + 0.005 Riboflavin + 0.005 Thiamin + 0.005 Co2+ + 0.005 Mn2+ + 0.005 Mg + 0.005 Fe2+ + 0.005 Cl- + 0.005 Acetyl-CoA + 0.0005 CoA + 0.0005 FAD + 0.005 NAD + 0.005 NADH + 0.005 NADP + 0.005 NADPH + 0.005 ATP + 0.005 ADP + 0.5 Phosphate + 0.005 PPi + 0.005 GTP + 0.005 GDP -> Cofactor Pool  (cytosol)

26. Monocarboxylic acid amide amidohydrolase, EC 3.5.1.4
   Monocarboxylic acid amide + H2O <-> Carboxylic acid + NH3  (cytosol)
   Genes: vei:Veis_0353 or lagg:B0E33_10030

27. ATP:adenylylsulfate 3'-phosphotransferase, EC 2.7.1.25
   Adenylylselenate + ATP <-> 3'-Phosphoadenylylselenate + ADP + H+  (cytosol)
   Genes: abq:ABAZ39_06030 or pmob:HG718_01310 or rpe:RPE_1761 or rpd:RPD_1153 or gak:X907_0578

28. Atp:L-Selenomethione S-Adenosyltransferase, EC 2.5.1.6
   Selenomethionine + H2O + ATP <-> Se-Adenosylselenomethionine + Phosphate + PPi + H+  (cytosol)
   Genes: gva:HMPREF0424_0913

29. Glucose 6-Phosphate Dehydrogenase (G6P-A), EC 1.1.1.49
   NADP + 6-O-phosphonato-alpha-D-glucopyranose <-> NADPH + H+ + 6-phospho-D-glucono-1-5-lactone  (cytosol)
   Genes: gva:HMPREF0424_0185

30. Os03g0599800 protein, EC 5.4.99.30
   UDP-L-arabinofuranose <-> UDP-L-arabinose  (cytosol)
   Genes: lacy:A4V08_23345 or gva:HMPREF0424_1179

31. precorrin-6Y C5,15-methyltransferase (decarboxylating), EC 2.1.1.132
   Cobalt-precorrin 6B + 2 S-Adenosyl-L-methionine <-> Cobalt-precorrin 8 + CO2 + 2 S-Adenosyl-homocysteine + H+  (cytosol)
   Genes: lmh:LMHCC_1455

32. Cyanoglycoside glucohydrolase, EC 3.2.1.21
   Cyanoglycoside + H2O <-> Cyanohydrin + D-Glucose  (cytosol)
   Genes: now:GBF35_11770

33. B-Galactosidase, EC 3.2.1.108, 3.2.1.23
   Galactose + D-Glucose -> LACT + H2O  (cytosol)
   Genes: bbf:BBB_0459

34. biotin carboxylase, EC 6.3.4.14
   ATP + H2CO3 + Holo-[carboxylase] <-> Carboxybiotin-carboxyl-carrier protein + ADP + Phosphate + H+  (cytosol)
   Genes: gva:HMPREF0424_1199

35. R05617_c
   14 Farnesylfarnesylgeraniol + 37 1-4-Dihydroxy-2-naphthoate <-> 47 2dmmq7 + 27 CO2 + 14 PPi + 135 H+  (cytosol)
   Genes: gva:HMPREF0424_0615

36. acyl carrier protein synthase, mitochondrial
   H2O + CoA -> Adenosine 3-5-bisphosphate + 2 H+ + Phosphopantetheine  (cytosol)

37. 3'(2'),5'-BISPHOSPHATE-NUCLEOTIDASE-RXN, EC 3.1.3.7
   Adenosine 3-5-bisphosphate + H2O -> Phosphate + AMP  (cytosol)
   Genes: gva:HMPREF0424_0442 or kst:KSMBR1_2007 or dal:Dalk_2742

38. UDP-N-acetylmuramate:L-alanyl-gamma-D-glutamyl-meso-diaminopimelate-D-alanine ligase
   ATP + UDP-MurNAc + L-alanine-D-glutamate-meso-2,6-diaminoheptanedioate-D-alanine <-> UDP-N-acetylmuramoyl-L-alanyl-D-gamma-glutamyl-meso-2,6-diaminopimelate-D-alanine + ADP + Phosphate + H+  (cytosol)

39. UDP-N-acetylmuramoyl-L-alanyl-D-gamma-glutamyl-meso-2,6-diaminopimelate-D-alanine L,D-carboxypeptidase
   UDP-N-acetylmuramoyl-L-alanyl-D-gamma-glutamyl-meso-2,6-diaminopimelate-D-alanine + H2O <-> D-Alanine + UDP-N-acetylmuramoyl-L-alanyl-D-gamma-glutamyl-meso-2-6-diaminopimelate  (cytosol)

40. Glycerol-3-Phosphate: Acyl-Coa Acyltransferase (16:0), EC 2.3.1.15
   H+ + Glycerol-3-phosphate + Palmitoyl-CoA <-> 1-hexadecanoyl-sn-glycerol 3-phosphate + CoA  (cytosol)

41. palmitoyl-1-acylglycerol-3-phosphate O-acyltransferase, EC 2.3.1.51
   Palmitoyl-CoA + 1-hexadecanoyl-sn-glycerol 3-phosphate <-> CoA + 1,2-dihexadecanoyl-sn-glycerol 3-phosphate  (cytosol)

42. diacylglycerol kinase (n-C16:0), EC 2.7.1.107
   1,2-Diacyl-sn-glycerol dihexadecanoyl + ATP <-> 1,2-dihexadecanoyl-sn-glycerol 3-phosphate + ADP  (cytosol)

43. CDP-Diacylglycerol pyrophostatase (n-C16:0), EC 3.6.1.26
   CDP-1,2-dihexadecanoylglycerol + H2O <-> CMP + H+ + 1,2-dihexadecanoyl-sn-glycerol 3-phosphate  (cytosol)

44. Ornithine Ketoacid Aminotransferase, EC 2.6.1.13
   Glyoxalate + Ornithine <-> Glycine + L-Glutamate5-semialdehyde  (cytosol)

45. Threonine dehydrogenase
   Acetyl-CoA + Glycine + H2 -> CoA + L-Threonine  (cytosol)

46. UTP:D-fructose-6-phosphate 1-phosphotransferase, EC 2.7.1.11
   UTP + 6-O-phosphonato-beta-D-fructofuranose <-> UDP + H+ + 1,6-di-O-phosphonato-beta-D-fructofuranose  (cytosol)

47. Phosphatidylglycerol synthase (n-C16:0), EC 2.7.8.5
   CDP-1,2-dihexadecanoylglycerol + Glycerol-3-phosphate <-> Phosphatidylglycerophosphate dihexadecanoyl + CMP  (cytosol)

48. Lipid composition
   0.005 Phosphatidylglycerophosphate ditetradecanoyl + 0.005 Phosphatidylglycerophosphate dihexadecanoyl + 0.005 Phosphatidylglycerol dioctadecanoyl + 0.005 Diglucosyl-1,2 dipalmitoylglycerol + 0.005 Diglucosyl-1,2 dimyristoylglycerol + 0.005 Monoglucosyl-1,2 dipalmitoylglycerol + 0.005 Monoglucosyl-1,2 dimyristoylglycerol -> Lipid  (cytosol)

49. Decaprenyl diphosphate synthase
   7 Isopentenyldiphosphate + Farnesyldiphosphate <-> (E,E,E,E,E,E,E,Z,Z) Decaprenyl diphosphate + 7 PPi + 7 H+  (cytosol)

50. undecaprenyl-diphosphate synthase
   (E,E,E,E,E,E,E,Z,Z) Decaprenyl diphosphate + Isopentenyldiphosphate <-> PPi + H+ + Bactoprenyl diphosphate  (cytosol)

51. CTP:Sedoheptulose 7-phosphate 1-phosphotransferase, EC 2.7.1.11
   CTP + Sedoheptulose7-phosphate <-> H+ + CDP + Sedoheptulose 1,7-bisphosphate  (cytosol)

52. Teichoic acid biosynthesis
   N-Acetyl-beta-D-mannosaminyl-1,4-N-acetyl-D- glucosaminyldiphosphoundecaprenol + CDPglycerol -> CMP + Teichoic acid  (cytosol)

53. Gram positive cell wall biosynthesis
   0.05 Teichoic acid + 1.5 generic peptidoglycan (mass) -> Cell Wall polymer  (cytosol)

54. Aldehyde Dehydrogenase [Nad(P)+], EC 1.2.1.3, 1.2.1.5
   octanoate + NADH -> alpha-Tolualdehyde + H2O + NAD + 6 H+  (cytosol)

55. Nicotinate Nucleotide Pyrophosphate Phosphoribosyltransferase Carboxylating
   H+ + 5 PRPP + 3 Quinolinate -> 6 PPi + 13 CO + 3 Nicotinate ribonucleotide  (cytosol)

56. fatty-acid--CoA ligase (n-C24:0), peroxisomal
   ATP + CoA + tetracosanoate -> Lignoceroyl-CoA + PPi + AMP + H+  (cytosol)

57. fatty acid oxidation (tetradecansoyl-CoA), peroxisomal
   3 H2O + 3 NAD + 3 O2 + 3 CoA + Lignoceroyl-CoA <-> 3 NADH + 3 Acetyl-CoA + 3 H2O2 + 3 H+ + strcoa  (cytosol)

58. Fatty acid oxidation (double bond on odd num. carbon), peroxisomal
   6 H2O + 6 NAD + 5 O2 + 6 CoA + Tetradecenoyl-CoA <-> 6 NADH + 7 Acetyl-CoA + 5 H2O2 + 7 H+  (cytosol)

59. stearoyl-1-acylglycerol-3-phosphate O-acyltransferase, EC 2.3.1.51
   strcoa + 1-octadecanoyl-sn-glycerol 3-phosphate + H+ <-> 1,2-dioctadecanoyl-sn-glycerol 3-phosphate + CoA  (cytosol)

60. cardiolipin hydrolase (periplasm, n-C18:0)
   cardiolipin tetraoctadecanoyl + H2O <-> Phosphatidylglycerol dioctadecanoyl + 1,2-dioctadecanoyl-sn-glycerol 3-phosphate  (cytosol)

61. cardiolipin synthase (periplasmic, n-C18:0)
   2 Phosphatidylglycerol dioctadecanoyl <-> Glycerol + cardiolipin tetraoctadecanoyl  (cytosol)

62. Peptidoglycan synthesis
   Undecaprenyl-diphospho-N-acetylmuramoyl-(N-acetylglucosamine)-L-alanyl-gamma-D-glutamyl-L-lysyl-D-alanyl-D-alanine + Undecaprenyl-diphospho-N-acetylmuramoyl--N-acetylglucosamine-L-ala-D-glu-meso-2-6-diaminopimeloyl-D-ala-D-ala + 4 ATP + H2O -> generic peptidoglycan (mass) + Bactoprenyl diphosphate + 0.5 D-Alanine + 4 ADP + 4 Phosphate  (cytosol)

63. Myristicoyl-CoA desaturase (n-C14:0CoA -> n-C14:1CoA)
   NADPH + O2 + 2 H+ + Myristoyl-CoA <-> 2 H2O + NADP + Tetradecenoyl-CoA  (cytosol)

64. palmitoyl-UDP-glucosyltransferase (monoglucosyl)
   UDP-glucose + 1,2-Diacyl-sn-glycerol dihexadecanoyl <-> UDP + Monoglucosyl-1,2 dipalmitoylglycerol  (cytosol)

65. palmitoyl-UDP-glucosyltransferase (diglucosyl)
   Monoglucosyl-1,2 dipalmitoylglycerol + UDP-glucose <-> Diglucosyl-1,2 dipalmitoylglycerol + UDP  (cytosol)

66. RXN-12641, EC 1.1.1.-
   DIHYDRO-SPHINGOSINE + NAD <-> 3-Dehydrosphinganine + NADH + H+  (cytosol)

67. rxn41598_c, EC 1.18.6.2
   N2 + 40 H2O + 40 ATP + 12 Reduced-ferredoxins <-> 3 H2 + 40 ADP + 40 Phosphate + 2 NH3 + 26 H+ + 12 Oxidized-ferredoxins  (cytosol)

68. nitrogenase
   32 H2O + 32 ATP + N2 + 8 ferredoxin (reduced) 2[4Fe-4S] <-> 32 ADP + 32 Phosphate + 2 NH3 + 22 H+ + H2 + 8 ferredoxin (oxidized) 2[4Fe-4S]  (cytosol)

69. indolepyruvate ferredoxin oxidoreductase (phenylpyvurate)
   2 ferredoxin (oxidized) 2[4Fe-4S] + CoA + Phenylpyruvate <-> 2 ferredoxin (reduced) 2[4Fe-4S] + CO2 + H+ + Phenylacetyl-CoA  (cytosol)

70. DNA replication
   TTP + dATP + 0.5 dCTP + 0.5 dGTP + 4 ATP + H2O -> DNA replication + 4 ADP + 4 Phosphate + PPi  (cytosol)

71. Phosphatidylglycerol synthase (n-C14:0), EC 2.7.8.5
   CDP-1,2-ditetradecanoylglycerol + Glycerol-3-phosphate <-> Phosphatidylglycerophosphate ditetradecanoyl + CMP  (cytosol)

72. CDP-Diacylglycerol pyrophostatase (n-C14:0), EC 3.6.1.26
   CDP-1,2-ditetradecanoylglycerol + H2O <-> CMP + H+ + 1,2-ditetradecanoyl-sn-glycerol 3-phosphate  (cytosol)

73. myristoyl-1-acylglycerol-3-phosphate O-acyltransferase, EC 2.3.1.51
   Myristoyl-CoA + 1-tetradecanoyl-sn-glycerol 3-phosphate + H+ <-> 1,2-ditetradecanoyl-sn-glycerol 3-phosphate + CoA  (cytosol)

74. diacylglycerol kinase (n-C14:0), EC 2.7.1.107
   1,2-Diacyl-sn-glycerol ditetradecanoyl + ATP <-> ADP + 1,2-ditetradecanoyl-sn-glycerol 3-phosphate  (cytosol)

75. acyl-[acyl-carrier-protein] synthetase  (n-C8:0), EC 6.2.1.20, 6.2.1.47
   octanoate + ATP + ACP <-> PPi + AMP + H+ + Octanoyl-ACP  (cytosol)

76. aminopeptidase (pro-gly), EC 3.4.11.2
   L-Prolinylglycine + H2O -> Glycine + 2 H+ + L-Proline  (cytosol)

77. 5',5'''-P-1,P-4-tetraphosphate phosphorylase
   ADP + GTP + H+ <-> H2O + Phosphate + AppppA  (cytosol)

78. protoporphyrinogen oxidase anaerobic
   ProtoporphyrinogenIX <-> 6 H+ + Protoporphyrin  (cytosol)

79. Protoporphyrinogen oxidase, EC 1.3.3.4
   3 O2 + 6 H+ + ProtoporphyrinogenIX <-> 6 H2O + Protoporphyrin  (cytosol)

80. myristoyl-UDP-glucosyltransferase (monoglucosyl)
   UDP-glucose + 1,2-Diacyl-sn-glycerol ditetradecanoyl <-> UDP + Monoglucosyl-1,2 dimyristoylglycerol  (cytosol)

81. myristoyl-UDP-glucosyltransferase (diglucosyl)
   Monoglucosyl-1,2 dimyristoylglycerol + UDP-glucose <-> Diglucosyl-1,2 dimyristoylglycerol + UDP  (cytosol)

82. (E)-Octaprenyl-Diphosphate:Isopentenyl-Diphosphate Octaprenyltranstransferase, EC 2.5.1.-, 2.5.1.84, 2.5.1.85
   Isopentenyldiphosphate + Farnesylfarnesylgeraniol -> Solanesyl diphosphate + PPi + H+  (cytosol)

83. OPPSYN-RXN, EC 2.5.1.-
   Solanesyl diphosphate + Isopentenyldiphosphate -> (2E,6E,10E,14E,18E,22E,26E,30E,34E)-3,7,11,15,19,23,27,31,35,39-decamethyltetraconta-2,6,10,14,18,22,26,30,34,38-decaen-1-yl diphosphate + PPi + H+  (cytosol)

84. undecaprenyl-diphosphate synthase
   Isopentenyldiphosphate + (2E,6E,10E,14E,18E,22E,26E,30E,34E)-3,7,11,15,19,23,27,31,35,39-decamethyltetraconta-2,6,10,14,18,22,26,30,34,38-decaen-1-yl diphosphate -> PPi + H+ + Bactoprenyl diphosphate  (cytosol)

85. Fructoselysine Kinase
   ATP + fructoselysine <-> ADP + fructoselysine Phosphate  (cytosol)

86. Fructoselysine phosphate deglycase
   fructoselysine Phosphate + H2O <-> L-Lysine + H+ + D-glucose-6-phosphate  (cytosol)

87. Sodium Pump, EC 3.6.3.9, 7.2.2.l
   H2O [extracellular] + ATP [cytosol] + 2 K+ [extracellular] + 3 Na+ [extracellular] <-> ADP [cytosol] + Phosphate [cytosol] + H+ [cytosol] + 2 K+ [cytosol] + 3 Na+ [cytosol]

88. Hydrogen selenide:NADP+ oxidoreductase, EC 1.8.1.2
   3 H2O + 3 NADPH + Selenide <-> 3 NADP + 10 H+ + Selenite  (cytosol)

89. Hydrogen-sulfide:ferredoxin oxidoreductase, EC 1.8.7.1
   3 H2O + Selenide + 6 Oxidizedferredoxin <-> 7 H+ + Selenite + 6 Reducedferredoxin  (cytosol)

90. myristoyl-glycerol-3-phosphate O-acyltransferase, EC 2.3.1.15
   Glycerol-3-phosphate + Myristoyl-CoA <-> CoA + 1-tetradecanoyl-sn-glycerol 3-phosphate  (cytosol)

91. SPHINGANINE-KINASE-RXN, EC 2.7.1.91
   ATP + DIHYDRO-SPHINGOSINE <-> ADP + H+ + Sphinganine 1-phosphate  (cytosol)

92. RNA transcription
   0.5 CTP + 0.5 UTP + 2 ATP + 0.5 GTP + H2O -> RNA transcription + 2 ADP + 2 Phosphate + PPi  (cytosol)

93. rxn40643_c, EC 1.14.14.47
   4 O2 + 2 L-Arginine + 4 H+ + 3 Reduced-flavodoxins <-> 2 NO + 4 H2O + 2 Citrulline + 3 Oxidized-flavodoxins  (cytosol)

Genes: gba:J421_2715, mbu:Mbur_1899, cpaf:C6V80_04745, pcay:FRD00_28285, mpy:Mpsy_1340, scl:sce8626, gva:HMPREF0424_0609, gva:HMPREF0424_1294, gva:HMPREF0424_1343, gva:HMPREF0424_1119, mro:MROS_1678, chu:CHU_2535, gva:HMPREF0424_0462, gva:HMPREF0424_1043, gvg:HMPREF0421_21031, gva:HMPREF0424_0640, pfla:Pflav_073950, vei:Veis_0353, lagg:B0E33_10030, abq:ABAZ39_06030, pmob:HG718_01310, rpe:RPE_1761, rpd:RPD_1153, gak:X907_0578, gva:HMPREF0424_0913, gva:HMPREF0424_0185, gva:HMPREF0424_0442, kst:KSMBR1_2007, dal:Dalk_2742, lacy:A4V08_23345, gva:HMPREF0424_1179, aur:HMPREF9243_1865, cth:Cthe_0605, lagl:BEN83_03485, lmh:LMHCC_1455, now:GBF35_11770, gva:HMPREF0424_1199, bbf:BBB_0459, gva:HMPREF0424_0615